525328.13 (emmamglass/bacterialvaginosis_interactions): Monoterpenoid biosynthesis
Organism: Lactobacillus iners DSM 13335
3 reactions and 1 gene.
The model file names no subsystems; reactions are grouped by the subsystem or pathway that their identifiers have in BiGG, VMH, KEGG or MetaCyc, so a group may be only a fragment of its pathway.

1. (-)-Limonene,NADPH:oxygen oxidoreductase (6-hydroxylating) (rxn01786_c), EC 1.14.13.48
   Limonene + NADPH + O2 + H+ -> (-)-trans-Carveol + H2O + NADP  (cytosol)
   Genes: ag:AAC25032

2. Carveol Dehydrogenase (rxn19263_c), EC 1.1.1.243
   NADP + (-)-trans-Carveol <-> Carvol + NADPH + H+  (cytosol)
   Genes: ag:AAC25032

3. (-)-Limonene,NADPH:oxygen oxidoreductase (7-hydroxylating) (rxn01788_c), EC 1.14.13.49
   NADPH + O2 + H+ + Limonene -> Perillyl alcohol + H2O + NADP  (cytosol)
   Genes: ag:AAC25032